Path2Models BMID000000142499: Tetracycline biosynthesis
Organism: Candidatus Kinetoplastibacterium galatii TCC219
1 reaction and 4 genes.
The model assigns no subsystems; reactions are grouped by the KEGG pathway of their KEGG reaction, so a group may be only a fragment of its pathway. Arrows are two-way because the pipeline did not curate directions.

1. Acetyl-CoA:carbon-dioxide ligase (ADP-forming), EC 6.4.1.2
   H(+) + malonyl-CoA(5-) + ADP + phosphate <=> acetyl-CoA(4-) + ATP + bicarbonate  (intracellular)
   Genes: ST1E_0045 or ST1E_0046 or ST1E_0439 or ST1E_0837